NP_bin_29_pep (JianfengLiu1/Biohydrogen_GEMs_iMeta): Glycolysis / Gluconeogenesis
Organism: an organism or community that the file does not name
20 reactions and 18 genes.
The model file names no subsystems; reactions are grouped by the subsystem or pathway that their identifiers have in BiGG, VMH, KEGG or MetaCyc, so a group may be only a fragment of its pathway.

reaction | equation | compartment | EC | gene rule | PMID
ENO: Enolase | D-Glycerate 2-phosphate ⇌ H2O + Phosphoenolpyruvate | cytosol | 4.2.1.11 | NP_bin_29_GM000097 | -
PYK: Pyruvate kinase | ADP + H+ + Phosphoenolpyruvate → ATP + Pyruvate | cytosol | 2.7.1.40 | NP_bin_29_GM000776 | -
PDH: Pyruvate dehydrogenase | CoA + NAD+ + Pyruvate → Acetyl-CoA + CO2 + NADH | cytosol | 1.2.1.51, 1.2.4.1, 1.8.1.4, 2.3.1.12 | NP_bin_29_GM000493 or NP_bin_29_GM000494 or (NP_bin_29_GM000493 and NP_bin_29_GM000494) | -
POR_syn: Pyruvate-ferredoxin oxidoreductase | CoA + 2 Oxidized ferredoxin + Pyruvate → Acetyl-CoA + CO2 + 2 Reduced ferredoxin + H+ | cytosol | 1.2.7.1, 1.2.7.11 | NP_bin_29_GM001565 | -
G1PP: Glucose-1-phosphatase | D-Glucose 1-phosphate + H2O → D-Glucose + Phosphate | cytosol | 3.1.3.10 | NP_bin_29_GM001110 | -
GalMr_2 | Alpha D-glucose ⇌ D-Glucose | cytosol | - | - | -
HEX1: Hexokinase (D-glucose:ATP) | ATP + D-Glucose → ADP + D-Glucose 6-phosphate + H+ | cytosol | 2.7.1.1, 2.7.1.2 | NP_bin_29_GM000694 or NP_bin_29_GM001106 | -
PGI: Glucose-6-phosphate isomerase | D-Glucose 6-phosphate ⇌ D-Fructose 6-phosphate | cytosol | 5.3.1.9 | NP_bin_29_GM001169 | -
G6PI3: Glucose 6 phosphate isomerase | Beta D glucose 6 phosphate ⇌ D-Fructose 6-phosphate | cytosol | 5.3.1.9 | NP_bin_29_GM001169 | -
PFK: Phosphofructokinase | ATP + D-Fructose 6-phosphate → ADP + D-Fructose 1,6-bisphosphate + H+ | cytosol | 2.7.1.11 | NP_bin_29_GM000447 or NP_bin_29_GM000777 | -
FBA: Fructose-bisphosphate aldolase | D-Fructose 1,6-bisphosphate ⇌ Dihydroxyacetone phosphate + Glyceraldehyde 3-phosphate | cytosol | 4.1.2.13 | NP_bin_29_GM000963 | -
TPI: Triose-phosphate isomerase | Dihydroxyacetone phosphate ⇌ Glyceraldehyde 3-phosphate | cytosol | 5.3.1.1 | NP_bin_29_GM001326 or NP_bin_29_GM001327 | -
GAPD: Glyceraldehyde-3-phosphate dehydrogenase | Glyceraldehyde 3-phosphate + NAD+ + Phosphate ⇌ 3-Phospho-D-glyceroyl phosphate + H+ + NADH | cytosol | 1.2.1.12, 1.2.1.59 | NP_bin_29_GM001328 | -
GAPDi_nadp: Glyceraldehyde-3-phosphate dehydrogenase (NAD(P)+) (phosphorylating) | 3-Phospho-D-glyceroyl phosphate + H+ + NADPH → Glyceraldehyde 3-phosphate + NADP+ + Phosphate | cytosol | 1.2.1.13, 1.2.1.59 | NP_bin_29_GM001328 | -
PGK: Phosphoglycerate kinase | 3-Phospho-D-glycerate + ATP ⇌ 3-Phospho-D-glyceroyl phosphate + ADP | cytosol | 2.7.2.3 | NP_bin_29_GM001327 | -
FBP: Fructose-bisphosphatase | D-Fructose 1,6-bisphosphate + H2O → D-Fructose 6-phosphate + Phosphate | cytosol | 3.1.3.11 | NP_bin_29_GM001110 | -
PFK_adp: PFK  adp | ADP + D-Fructose 6-phosphate → AMP + D-Fructose 1,6-bisphosphate + H+ | cytosol | 2.7.1.146 | NP_bin_29_GM000377 | -
PGI1c: Glucose-6-phosphateisomerase,glycosome | Alpha-D-glucose 6 phosphate ⇌ D-Fructose 6-phosphate | cytosol | - | NP_bin_29_GM001169 | -
GCCc: Glycine-cleavage complex | Dihydrolipolprotein H2S2X + NAD+ → H+ + Lipoylprotein S2X + NADH | cytosol | 1.8.1.4 | NP_bin_29_GM000409 or NP_bin_29_GM000494 | -
PGM: Phosphoglycerate mutase | D-Glycerate 2-phosphate ⇌ 3-Phospho-D-glycerate | cytosol | 5.4.2.1, 5.4.2.11, 5.4.2.12 | NP_bin_29_GM001574 | -